De Novo Triacylglycerol Biosynthesis TG(i-24:0/a-21:0/22:0) (SMP0042925, PW043829)

Organism: Homo sapiens
Category: Metabolic

Description
A triglyceride (TG, triacylglycerol, TAG, or triacylglyceride) is an ester derived from glycerol and three fatty acids. Triglycerides are the main constituents of body fat in humans and other animals, as well as vegetable fat. They are also present in the blood to enable the bidirectional transference of adipose fat and blood glucose from the liver, and are a major component of human skin oils. (Wikipedia) De novo biosynthesis of triglycerides is also known as the phosphatidic acid pathway, and it is mainly associated with the liver and adipose tissue. All membrane-localized enzymes are coloured dark green in the image. First, dihydroxyacetone phosphate (or glycerone phosphate) from glycolysis is used by the cytosolic enzyme glycerol-3-phosphate dehydrogenase [NAD(+)] to synthesize sn-glycerol 3-phosphate. Second, the mitochondrial outer membrane enzyme glycerol-3-phosphate acyltransferase esterifies an acyl-group to the sn-1 position of sn-glycerol 3-phosphate to form 1-acyl-sn-glycerol 3-phosphate (lysophosphatidic acid or LPA). The next three steps are localized to the endoplasmic reticulum membrane. The enzyme 1-acyl-sn-glycerol-3-phosphate acyltransferase converts LPA into phosphatidic acid (1,2-diacyl-sn-glycerol 3-phosphate) by esterifying an acyl-group to the sn-2 position of the glycerol backbone. Next, magnesium-dependent phosphatidate phosphatase catalyzes the conversion of phosphatidic acid into diacylglycerol. Last, the enzyme diacylglycerol O-acyltransferase synthesizes triacylglycerol from diacylglycerol and a fatty acyl-CoA.

Steps
1. NADH + Dihydroxyacetone phosphate + Hydrogen Ion => NAD + Glycerol 3-phosphate; catalysed by Glycerol-3-phosphate dehydrogenase [NAD(+)], cytoplasmic (GPD1)
2. Isotetracosanoyl-CoA + Glycerol 3-phosphate => Coenzyme A + LPA(i-24:0/0:0); catalysed by Glycerol-3-phosphate acyltransferase 1, mitochondrial (GPAM)
3. Anteisoheneicosanoyl-CoA + LPA(i-24:0/0:0) => Coenzyme A + PA(i-24:0/a-21:0); catalysed by 1-acyl-sn-glycerol-3-phosphate acyltransferase alpha (AGPAT1)
4. PA(i-24:0/a-21:0) + Water => DG(i-24:0/a-21:0/0:0) + Phosphate; catalysed by Phosphatidate phosphatase LPIN1 (LPIN1)
5. DG(i-24:0/a-21:0/0:0) + Docosanoyl-CoA => Coenzyme A + TG(i-24:0/a-21:0/22:0); catalysed by Diacylglycerol O-acyltransferase 1 (DGAT1)

Linked pathways
Glycolysis via Dihydroxyacetone phosphate

Proteins
Glycerol-3-phosphate acyltransferase 1, mitochondrial (GPAM, Q9HCL2); Glycerol-3-phosphate dehydrogenase [NAD(+)], cytoplasmic (GPD1, P21695); 1-acyl-sn-glycerol-3-phosphate acyltransferase alpha (AGPAT1, Q99943); Diacylglycerol O-acyltransferase 1 (DGAT1, O75907); Phosphatidate phosphatase LPIN1 (LPIN1, Q14693)

Metabolites
Anteisoheneicosanoyl-CoA; Coenzyme A; DG(i-24:0/a-21:0/0:0); Dihydroxyacetone phosphate; Docosanoyl-CoA; Glycerol 3-phosphate; Hydrogen Ion; Isotetracosanoyl-CoA; LPA(i-24:0/0:0); NAD; NADH; PA(i-24:0/a-21:0); Phosphate; TG(i-24:0/a-21:0/22:0); Water

References
PMID 18238778, PMID 21873652, PMID 16214399, PMID 8944226, PMID 24549054, PMID 7772607, PMID 14702039, PMID 17974005